Path2Models BMID000000141935: Pentose phosphate pathway
Organism: Flavobacteriaceae bacterium (strain 3519-10)
24 reactions and 30 genes.
The model assigns no subsystems; reactions are grouped by the KEGG pathway of their KEGG reaction, so a group may be only a fragment of its pathway. Arrows are two-way because the pipeline did not curate directions.

reaction | equation | compartment | EC | gene rule | PMID
D-fructose-1,6-bisphosphate D-glyceraldehyde-3-phosphate-lyase (glycerone-phosphate-forming) | D-fructofuranose 1,6-bisphosphate(4-) <-> D-glyceraldehyde 3-phosphate + glycerone phosphate | intracellular | 4.1.2.13 | FIC_02496 or MetaCyc_GHFZ_2496_MONOMER | -
2-dehydro-3-deoxy-D-gluconate-6-phosphate D-glyceraldehyde-3-phosphate-lyase | pyruvate + D-glyceraldehyde 3-phosphate <-> 2-dehydro-3-deoxy-6-phosphonato-D-gluconate(3-) | intracellular | 4.1.2.-, 4.1.2.14 | FIC_01886 or MetaCyc_GHFZ_1886_MONOMER | -
ATP:2-dehydro-3-deoxy-D-gluconate 6-phosphotransferase | H(+) + 2-dehydro-3-deoxy-6-phosphonato-D-gluconate(3-) + ADP <-> ATP + 2-dehydro-3-deoxy-D-gluconate | intracellular | 2.7.1.45 | FIC_01888 or MetaCyc_GHFZ_1888_MONOMER | -
6-Phospho-D-gluconate hydro-lyase(2-dehydro-3-deoxy-6-phospho-D-gluconate-forming) | H2O + 2-dehydro-3-deoxy-6-phosphonato-D-gluconate(3-) <-> 6-phosphonatooxy-D-gluconate | intracellular | 4.2.1.12 | - | -
6-Phospho-D-glucono-1,5-lactone lactonohydrolase | H2O + 6-O-phosphono-D-glucono-1,5-lactone <-> H(+) + 6-phosphonatooxy-D-gluconate | intracellular | 3.1.1.31 | - | -
ATP:D-Gluconate 6-phosphotransferase | H(+) + 6-phosphonatooxy-D-gluconate + ADP <-> ATP + D-gluconate | intracellular | 2.7.1.12 | MetaCyc_GHFZ_1744_MONOMER | -
D-Glucono-1,5-lactone lactonohydrolase | H2O + D-glucono-1,5-lactone <-> H(+) + D-gluconate | intracellular | 3.1.1.17 | - | -
2-deoxy-D-ribose-5-phosphate acetaldehyde-lyase (D-glyceraldehyde-3-phosphate-forming) | D-glyceraldehyde 3-phosphate + acetaldehyde <-> 2-deoxy-D-ribofuranose 5-phosphate(2-) | intracellular | 4.1.2.4 | FIC_01837 or MetaCyc_GHFZ_1837_MONOMER | -
R02750 | H(+) + 2-deoxy-D-ribofuranose 5-phosphate(2-) + ADP <-> ATP + Deoxyribose | intracellular | 2.7.1.15 | FIC_02271 | -
2-deoxy-D-ribose 1-phosphate 1,5-phosphomutase | 2-deoxy-alpha-D-ribose 1-phosphate(2-) <-> 2-deoxy-D-ribofuranose 5-phosphate(2-) | intracellular | 5.4.2.7 | MetaCyc_GHFZ_1434_MONOMER | -
Sedoheptulose-7-phosphate:D-glyceraldehyde-3-phosphate glycolaldehyde transferase | sedoheptulose 7-phosphate(2-) + D-glyceraldehyde 3-phosphate <-> D-xylulose 5-phosphate(2-) + D-ribose 5-phosphate | intracellular | 2.2.1.1 | FIC_00505 or FIC_00506 or MetaCyc_GHFZ_1046_MONOMER or MetaCyc_GHFZ_505_MONOMER or MetaCyc_GHFZ_506_MONOMER | -
ATP:D-ribose-5-phosphate diphosphotransferase | H(+) + AMP + 5-phosphoribosyl diphosphate <-> ATP + D-ribose 5-phosphate | intracellular | 2.7.6.1 | FIC_02548 or MetaCyc_GHFZ_2548_MONOMER | -
ATP:D-ribose 5-phosphotransferase | H(+) + ADP + D-ribose 5-phosphate <-> ATP + beta-D-ribose | intracellular | 2.7.1.15 | FIC_02271 | -
D-ribose-5-phosphate aldose-ketose-isomerase | D-ribulose 5-phosphate(2-) <-> D-ribose 5-phosphate | intracellular | 5.3.1.20, 5.3.1.6 | FIC_00001 or MetaCyc_GHFZ_1_MONOMER | -
D-Ribose 1,5-phosphomutase | alpha-D-ribose 1-phosphate(2-) <-> D-ribose 5-phosphate | intracellular | 5.4.2.2, 5.4.2.7 | MetaCyc_GHFZ_1434_MONOMER | -
D-Ribulose-5-phosphate 3-epimerase | D-xylulose 5-phosphate(2-) <-> D-ribulose 5-phosphate(2-) | intracellular | 5.1.3.1 | FIC_01357 or MetaCyc_GHFZ_1357_MONOMER | -
D-Fructose 6-phosphate:D-glyceraldehyde-3-phosphate glycolaldehyde transferase | D-xylulose 5-phosphate(2-) + D-erythrose 4-phosphate(2-) <-> D-glyceraldehyde 3-phosphate + beta-D-fructofuranose 6-phosphate(2-) | intracellular | 2.2.1.1 | FIC_00505 or FIC_00506 or MetaCyc_GHFZ_1046_MONOMER or MetaCyc_GHFZ_505_MONOMER or MetaCyc_GHFZ_506_MONOMER | -
sedoheptulose-7-phosphate:D-glyceraldehyde-3-phosphate glyceronetransferase | D-erythrose 4-phosphate(2-) + beta-D-fructofuranose 6-phosphate(2-) <-> sedoheptulose 7-phosphate(2-) + D-glyceraldehyde 3-phosphate | intracellular | 2.2.1.2 | FIC_01004 or MetaCyc_GHFZ_1004_MONOMER | -
ATP:D-fructose-6-phosphate 1-phosphotransferase | H(+) + D-fructofuranose 1,6-bisphosphate(4-) + ADP <-> ATP + beta-D-fructofuranose 6-phosphate(2-) | intracellular | 2.7.1.11 | FIC_00682 or FIC_01896 or MetaCyc_GHFZ_682_MONOMER | -
D-Fructose-1,6-bisphosphate 1-phosphohydrolase | H2O + D-fructofuranose 1,6-bisphosphate(4-) <-> beta-D-fructofuranose 6-phosphate(2-) + phosphate | intracellular | 3.1.3.11 | FIC_01896 or FIC_00682 or MetaCyc_GHFZ_1896_MONOMER | -
alpha-D-Glucose 6-phosphate ketol-isomerase | beta-D-fructofuranose 6-phosphate(2-) <-> alpha-D-glucose 6-phosphate(2-) | intracellular | 5.3.1.9 | FIC_00127 or MetaCyc_GHFZ_127_MONOMER | -
alpha-D-Glucose 6-phosphate ketol-isomerase | alpha-D-glucose 6-phosphate(2-) <-> beta-D-glucose 6-phosphate(2-) | intracellular | 5.1.3.15, 5.3.1.9 | FIC_00127 | -
D-glucose-6-phosphate:NADP+ 1-oxidoreductase | H(+) + 6-O-phosphono-D-glucono-1,5-lactone + NADPH <-> NADP(+) + beta-D-glucose 6-phosphate(2-) | intracellular | 1.1.1.49 | - | -
ADP:D-fructose-6-phosphate 1-phosphotransferase | H(+) + AMP + D-fructofuranose 1,6-bisphosphate(4-) <-> ADP + beta-D-fructofuranose 6-phosphate(2-) | intracellular | 2.7.1.146 | FIC_00682 or FIC_01896 | -